One subsystem of Pseudomonas_SEED_model (SystemsBioinformatics/pub-data), a genome-scale metabolic model of Pseudomonas putida KT2440: 22 reactions and 24 genes.
The model file names no subsystems; reactions are grouped by the subsystem or pathway that their identifiers have in BiGG, VMH, KEGG or MetaCyc, so a group may be only a fragment of its pathway.

1. 2S 3S 3 hydroxy 2 methylbutanoyl CoA NAD plus oxidoreductase, EC 1.1.1.178, 1.1.1.35
   NAD + 2-methyl-3-hydroxy-butyryl-CoA ⇌ H+ + NADH + 2-Methylacetoacetyl-CoA  (cytosol_0)
   Genes: ((PP_2136 or PP_2047) and unknown gene) or (PP_2047 or PP_2136)
   Note: PROTEIN_ASSOCIATION:(((PP_2136 or PP_2047) and Unknown) or (PP_2047 or PP_2136))

2. acetyl CoA propanoyl CoA 2 C acetyltransferase, EC 2.3.1.16, 2.3.1.9
   Acetyl-CoA + Propionyl-CoA ⇌ CoA + 2-Methylacetoacetyl-CoA  (cytosol_0)
   Genes: PP_2215 or (PP_2051 or PP_0582 or PP_3754 or PP_3355 or PP_2137)
   Note: PROTEIN_ASSOCIATION:(PP_2215 or (PP_2051 or PP_0582 or PP_3754 or PP_3355 or PP_2137))

3. 2 methylpropanoyl CoA enzyme N6 dihydrolipoyllysine S 2 methylpropanoyltransferase, EC 2.3.1.168
   Isobutyryl-CoA + Dihydrolipoamide ⇌ S-(2-Methylpropionyl)-dihydrolipoamide + CoA  (cytosol_0)
   Genes: PP_4403
   Note: PROTEIN_ASSOCIATION:PP_4403

4. R07600, EC 1.2.4.4
   Lipoamide + 2-Methyl-1-hydroxypropyl-TPP ⇌ TPP + S-(2-Methylpropionyl)-dihydrolipoamide  (cytosol_0)
   Genes: PP_4402 and PP_4401
   Note: PROTEIN_ASSOCIATION:(PP_4402 and PP_4401)

5. R07603, EC 1.2.4.4
   H+ + TPP + 3MOP → CO2 + 2-Methyl-1-hydroxybutyl-TPP  (cytosol_0)
   Genes: PP_4401 and PP_4402
   Note: PROTEIN_ASSOCIATION:(PP_4401 and PP_4402)

6. R07604, EC 1.2.4.4
   Lipoamide + 2-Methyl-1-hydroxybutyl-TPP ⇌ TPP + S-(2-Methylbutanoyl)-dihydrolipoamide-E  (cytosol_0)
   Genes: PP_4401 and PP_4402
   Note: PROTEIN_ASSOCIATION:(PP_4401 and PP_4402)

7. R07602, EC 1.2.4.4
   Lipoamide + 3-Methyl-1-hydroxybutyl-TPP ⇌ TPP + S-(3-Methylbutanoyl)-dihydrolipoamide-E  (cytosol_0)
   Genes: PP_4401 and PP_4402
   Note: PROTEIN_ASSOCIATION:(PP_4401 and PP_4402)

8. R07599, EC 1.2.4.4
   H+ + TPP + 3-Methyl-2-oxobutanoate → 2-Methyl-1-hydroxypropyl-TPP + CO2  (cytosol_0)
   Genes: PP_4401 and PP_4402
   Note: PROTEIN_ASSOCIATION:(PP_4401 and PP_4402)

9. R07601, EC 1.2.4.4
   H+ + TPP + 4MOP → CO2 + 3-Methyl-1-hydroxybutyl-TPP  (cytosol_0)
   Genes: PP_4402 and PP_4401
   Note: PROTEIN_ASSOCIATION:(PP_4402 and PP_4401)

10. 3 methylbutanoyl CoA enzyme N6 dihydrolipoyllysine S 3 methylbutanoyltransferase, EC 2.3.1.168
   Dihydrolipoamide + Isovaleryl-CoA ⇌ CoA + S-(3-Methylbutanoyl)-dihydrolipoamide-E  (cytosol_0)
   Genes: PP_4403
   Note: PROTEIN_ASSOCIATION:PP_4403

11. S 2 methylbutanoyl CoA enzyme N6 dihydrolipoyllysine S 2 methylbutanoyltransferase, EC 2.3.1.168
   2-Methylbutyryl-CoA + Dihydrolipoamide ⇌ CoA + S-(2-Methylbutanoyl)-dihydrolipoamide-E  (cytosol_0)
   Genes: PP_4403
   Note: PROTEIN_ASSOCIATION:PP_4403

12. S 3 Hydroxy 3 methylglutaryl CoA hydro lyase trans 3 methylglutaconyl CoA forming, EC 4.2.1.18
   HMG-CoA ⇌ H2O + 3-Methylglutaconyl-CoA  (cytosol_0)
   Genes: PP_4066 or PP_4066
   Note: PROTEIN_ASSOCIATION:(PP_4066 or PP_4066)

13. 3 Methylcrotonoyl CoA carbon dioxide ligase ADP forming, EC 6.4.1.4
   ATP + H2CO3 + Dimethylacryloyl-CoA ⇌ H+ + ADP + Phosphate + 3-Methylglutaconyl-CoA  (cytosol_0)
   Genes: PP_4067 or (PP_4065 and unknown gene)
   Note: PROTEIN_ASSOCIATION:(PP_4067 or (PP_4065 and Unknown))

14. L Isoleucine 2 oxoglutarate aminotransferase, EC 2.6.1.42
   2-Oxoglutarate + L-Isoleucine ⇌ L-Glutamate + 3MOP  (cytosol_0)
   Genes: PP_3511
   Note: PROTEIN_ASSOCIATION:PP_3511

15. L Valine 2 oxoglutarate aminotransferase, EC 2.6.1.42, 2.6.1.6
   2-Oxoglutarate + L-Valine ⇌ L-Glutamate + 3-Methyl-2-oxobutanoate  (cytosol_0)
   Genes: PP_3511
   Note: PROTEIN_ASSOCIATION:PP_3511

16. L Leucine 2 oxoglutarate aminotransferase, EC 2.6.1.42, 2.6.1.6, 2.6.1.67
   2-Oxoglutarate + L-Leucine ⇌ L-Glutamate + 4MOP  (cytosol_0)
   Genes: PP_3511
   Note: PROTEIN_ASSOCIATION:PP_3511

17. S 3 Hydroxyisobutyryl CoA hydro lyase, EC 4.2.1.17
   H2O + Methacrylyl-CoA ⇌ (S)-3-Hydroxyisobutyryl-CoA  (cytosol_0)
   Genes: PP_2047 or PP_3732 or PP_2136
   Note: PROTEIN_ASSOCIATION:(PP_2047 or PP_3732 or PP_2136)

18. S 3 Hydroxyisobutyryl CoA hydrolase, EC 3.1.2.4
   H2O + (S)-3-Hydroxyisobutyryl-CoA → H+ + CoA + 3-Hydroxyisobutyrate  (cytosol_0)
   Genes: (PP_1412 or PP_3491) or (PP_1412 or PP_3491)
   Note: PROTEIN_ASSOCIATION:((PP_1412 or PP_3491) or (PP_1412 or PP_3491))

19. 2S 3S 3 Hydroxy 2 methylbutanoyl CoA hydro liase, EC 4.2.1.17
   2-methyl-3-hydroxy-butyryl-CoA ⇌ H2O + Tiglyl-CoA  (cytosol_0)
   Genes: PP_2136 or PP_3732 or PP_2047
   Note: PROTEIN_ASSOCIATION:(PP_2136 or PP_3732 or PP_2047)

20. Methylmalonyl CoA epimerase, EC 5.1.99.1
   L-methylmalonyl-CoA ⇌ D-methylmalonyl-CoA  (cytosol_0)
   Genes: PP_4310
   Note: PROTEIN_ASSOCIATION:PP_4310

21. 3 methylbutanoyl CoA acceptor 2 3 oxidoreductase, EC 1.3.8.4, 1.3.99.10, 1.3.99.3
   FADH2 + Dimethylacryloyl-CoA → H+ + FAD + Isovaleryl-CoA  (cytosol_0)
   Genes: PP_4064
   Note: PROTEIN_ASSOCIATION:PP_4064

22. L Alanine 3 oxopropanoate aminotransferase, EC 2.6.1.18
   3-Oxo-2-methylpropanoate + L-Alanine ⇌ Pyruvate + L-3-Amino-isobutyrate  (cytosol_0)
   Genes: PP_0596 or PP_2180 or PP_2588 or PP_5182
   Note: PROTEIN_ASSOCIATION:(PP_0596 or PP_2180 or PP_2588 or PP_5182)

Genes: PP_4402, PP_4401, PP_1412, PP_3491, PP_2136, PP_2047, PP_4403, PP_4066, PP_3511, PP_3732, PP_4310, PP_4064, PP_0596, PP_2180, PP_2588, PP_5182, PP_4067, PP_4065, PP_2215, PP_2051, PP_0582, PP_3754, PP_3355, PP_2137

Subsystem: Valine, leucine and isoleucine degradation